IAI1 (PaulineGHG/aucomana): pyridoxal 5'-phosphate biosynthesis I
Organism: an organism or community that the file does not name
7 reactions and 8 genes.

- H+ + pyruvate + D-glyceraldehyde 3-phosphate => 1-deoxy-D-xylulose 5-phosphate + CO2 in the cytosol. 1-deoxyxylulose-5-phosphate synthase, thiamine-requiring, FAD-requiring, encoded by ECIAI1_0420.
- 1-deoxy-D-xylulose 5-phosphate + 3-amino-1-hydroxyacetone 1-phosphate => H+ + pyridoxine 5'-phosphate + phosphate + 2 H2O in the cytosol. pyridoxine 5'-phosphate synthase, encoded by ECIAI1_2675.
- dioxygen + pyridoxine 5'-phosphate => hydrogen peroxide + pyridoxal 5'-phosphate in the cytosol. pyridoxine 5'-phosphate oxidase, encoded by ECIAI1_1690.
- D-erythrose 4-phosphate + NAD+ + H2O => 4-phospho-D-erythronate + NADH + 2 H+ in the cytosol. D-erythrose 4-phosphate dehydrogenase, encoded by ECIAI1_3047.
- NAD+ + 4-phospho-D-erythronate => H+ + (3R)-3-hydroxy-2-oxo-4 phosphooxybutanoate + NADH in the cytosol. erythronate-4-phosphate dehydrogenase, encoded by ECIAI1_2397.
- 4-phosphooxy-L-threonine + 2-oxoglutarate <=> (3R)-3-hydroxy-2-oxo-4 phosphooxybutanoate + L-glutamate in the cytosol. 3-phosphoserine/phosphohydroxythreonine aminotransferase, encoded by (ECIAI1_0925) or (ECIAI1_0947).
- 4-phosphooxy-L-threonine + NAD+ => 3-amino-1-hydroxyacetone 1-phosphate + CO2 + NADH in the cytosol. 4-hydroxy-L-threonine phosphate dehydrogenase, NAD-dependent, encoded by ECIAI1_0054.